Cardiolipin Biosynthesis CL(11:0/11:0/a-15:0/i-16:0) (PW184430)

Organism: Homo sapiens
Category: Metabolic

Summary:
Cardiolipin (CL) is an important component of the inner mitochondrial membrane where it constitutes about 20% of the total lipid composition. It is essential for the optimal function of numerous enzymes that are involved in mitochondrial energy metabolism (Wikipedia). Cardiolipin biosynthesis occurs mainly in the mitochondria, but there also exists an alternative synthesis route for CDP-diacylglycerol that takes place in the endoplasmic reticulum. This second route may supplement this pathway. All membrane-localized enzymes are coloured dark green in the image. First, dihydroxyacetone phosphate (or glycerone phosphate) from glycolysis is used by the cytosolic enzyme glycerol-3-phosphate dehydrogenase [NAD(+)] to synthesize sn-glycerol 3-phosphate. Second, the mitochondrial outer membrane enzyme glycerol-3-phosphate acyltransferase esterifies an acyl-group to the sn-1 position of sn-glycerol 3-phosphate to form 1-acyl-sn-glycerol 3-phosphate (lysophosphatidic acid or LPA). Third, the enzyme 1-acyl-sn-glycerol-3-phosphate acyltransferase converts LPA into phosphatidic acid (PA or 1,2-diacyl-sn-glycerol 3-phosphate) by esterifying an acyl-group to the sn-2 position of the glycerol backbone. PA is then transferred to the inner mitochondrial membrane to continue cardiolipin synthesis. Fourth, magnesium-dependent phosphatidate cytidylyltransferase catalyzes the conversion of PA into CDP-diacylglycerol. Fifth, CDP-diacylglycerol--glycerol-3-phosphate 3-phosphatidyltransferase synthesizes phosphatidylglycerophosphate (PGP). Sixth, phosphatidylglycerophosphatase and protein-tyrosine phosphatase dephosphorylates PGP to form phosphatidylglycerol (PG). Last, cardiolipin synthase catalyzes the synthesis of cardiolipin by transferring a phosphatidyl group from a second CDP-diacylglycerol to PG. It requires a divalent metal cation cofactor.

Reactions among these elements:
1. Dihydroxyacetone phosphate + NADH => Glycerol 3-phosphate + NAD; catalyst: Glycerol-3-phosphate dehydrogenase [NAD(+)], cytoplasmic (GPD1)

Proteins:
Glycerol-3-phosphate dehydrogenase [NAD(+)], cytoplasmic (GPD1, P21695); 1-Acyl-sn-glycerol-3-phosphate acyltransferase epsilon (AGPAT5, Q9NUQ2); Phosphatidate cytidylyltransferase 2 (CDS2, O95674); CDP-diacylglycerol--glycerol-3-phosphate 3-phosphatidyltransferase, mitochondrial (PGS1, Q32NB8); Phosphatidylglycerophosphatase and protein-tyrosine phosphatase 1 (PTPMT1, Q8WUK0); Cardiolipin synthase (CRLS1, Q9UJA2); Glycerol-3-phosphate acyltransferase

Genes in the diagram:
GPAM

Metabolites:
CDP-DG(a-15:0/i-16:0); Coenzyme A; Cytidine monophosphate; Cytidine triphosphate; Dihydroxyacetone phosphate; Glycerol 3-phosphate; Hydrogen Ion; NAD; NADH; PG(16:0/16:0); Phosphate; Pyrophosphate; Undecanoyl-CoA; Water

References:
PMID 16678169, PMID 21173190, PMID 22409430, PMID 16460752